AGORA2 Staphylococcus aureus ST228 10388: Fatty acid oxidation
Organism: Staphylococcus aureus ST228 10388
9 reactions and 8 genes.

1. acetyl-CoA C-acyltransferase (butanoyl-CoA) (r) (ACACT2r), EC 2.3.1.16
   Acetyl-CoA + Butanoyl-CoA <-> 3-Oxohexanoyl-CoA + CoA  (cytosol)
   Genes: (Staphylococcus_aureus_ST228_10388__.RAST.CDS.524 or Staphylococcus_aureus_ST228_10388__.RAST.CDS.323 or Staphylococcus_aureus_ST228_10388__.RAST.CDS.200) or (Staphylococcus_aureus_ST228_10388__.RAST.CDS.323 or Staphylococcus_aureus_ST228_10388__.RAST.CDS.524)

2. acetyl-CoA C-acyltransferase (hexanoyl-CoA) (r) (ACACT3r), EC 2.3.1.16
   Acetyl-CoA + Hexanoyl-CoA (n-C6:0CoA) <-> 3-Oxooctanoyl-CoA + CoA  (cytosol)
   Genes: Staphylococcus_aureus_ST228_10388__.RAST.CDS.200 or Staphylococcus_aureus_ST228_10388__.RAST.CDS.323 or Staphylococcus_aureus_ST228_10388__.RAST.CDS.524

3. acetyl-CoA C-acyltransferase (octanoyl-CoA) (r) (ACACT4r), EC 2.3.1.16
   Acetyl-CoA + Octanoyl-CoA (n-C8:0CoA) <-> 3-Oxodecanoyl-CoA + CoA  (cytosol)
   Genes: Staphylococcus_aureus_ST228_10388__.RAST.CDS.200 or Staphylococcus_aureus_ST228_10388__.RAST.CDS.524 or Staphylococcus_aureus_ST228_10388__.RAST.CDS.323

4. acetyl-CoA C-acyltransferase (decanoyl-CoA) (r) (ACACT5r), EC 2.3.1.16
   Acetyl-CoA + Decanoyl-CoA (n-C10:0CoA) <-> 3-Oxododecanoyl-CoA + CoA  (cytosol)
   Genes: Staphylococcus_aureus_ST228_10388__.RAST.CDS.524 or Staphylococcus_aureus_ST228_10388__.RAST.CDS.323 or Staphylococcus_aureus_ST228_10388__.RAST.CDS.200

5. acetyl-CoA C-acyltransferase (dodecanoyl-CoA) (r) (ACACT6r), EC 2.3.1.16
   Acetyl-CoA + Dodecanoyl-CoA (n-C12:0CoA) <-> 3-Oxotetradecanoyl-CoA + CoA  (cytosol)
   Genes: Staphylococcus_aureus_ST228_10388__.RAST.CDS.524 or Staphylococcus_aureus_ST228_10388__.RAST.CDS.323 or Staphylococcus_aureus_ST228_10388__.RAST.CDS.200

6. acetyl-CoA C-acyltransferase (tetradecanoyl-CoA) (r) (ACACT7r), EC 2.3.1.16
   Acetyl-CoA + Tetradecanoyl-CoA (n-C14:0CoA) <-> 3-oxopalmitoyl-CoA(4-) + CoA  (cytosol)
   Genes: Staphylococcus_aureus_ST228_10388__.RAST.CDS.323 or Staphylococcus_aureus_ST228_10388__.RAST.CDS.524 or Staphylococcus_aureus_ST228_10388__.RAST.CDS.200

7. Acetyl Coenzyme A Carboxylase (ACCOAC), EC 6.4.1.2
   Acetyl-CoA + ATP + Bicarbonate -> ADP + H+ + Malonyl-CoA + phosphate  (cytosol)
   Genes: Staphylococcus_aureus_ST228_10388__.RAST.CDS.1473 or Staphylococcus_aureus_ST228_10388__.RAST.CDS.1474

8. Malonyl Coenzyme A-Acp Transacylase (MCOATA), EC 2.3.1.85
   acyl carrier protein + Malonyl-CoA <-> CoA + Malonyl-[acyl-carrier protein]  (cytosol)
   Genes: Staphylococcus_aureus_ST228_10388__.RAST.CDS.1095

9. Acetyl Coenzyme A Acp Transacylase (ACOATA), EC 2.3.1.38
   acyl carrier protein + Acetyl-CoA <-> Acetyl-ACP + CoA  (cytosol)
   Genes: Staphylococcus_aureus_ST228_10388__.RAST.CDS.846 and Staphylococcus_aureus_ST228_10388__.RAST.CDS.845